One subsystem of 1496.3125.PATRIC.KEGGprot.bhi (csbl/cdifficile_diet_interactions), a genome-scale metabolic model of an organism or community that the file does not name: 12 reactions and 16 genes.
The model file names no subsystems; reactions are grouped by the subsystem or pathway that their identifiers have in BiGG, VMH, KEGG or MetaCyc, so a group may be only a fragment of its pathway.
Gene identifiers with a prefix, such as cdc:CD196_1318, appear to be sequence matches in KEGG and can belong to other species.

1. Aminodeoxychorismate Synthase, EC 2.6.1.85
   Chorismate + L-Glutamine <-> ADC + L-Glutamate  (cytosol)
   Genes: cdc:CD196_1318 or cdc:CD196_1317

2. 7,8-dihydrofolate synthetase, EC 6.3.2.12, 6.3.2.17
   Dihydropteroate + ATP + L-Glutamate -> ADP + Phosphate + H+ + Dihydrofolate  (cytosol)
   Genes: cdc:CD196_3065 or erm:EYR00_09860

3. Aminodeoxychorismate Lyase, EC 4.1.3.38
   ADC -> ABEE + Pyruvate + H+  (cytosol)
   Genes: cst:CLOST_1762 or cdf:CD630_14470

4. (2-amino-4-hydroxy-7,8-dihydropteridin-6-yl)methyl-diphosphate:4-aminobenzoate 2-amino-4-hydroxydihydropteridine-6-methenyltransferase, EC 2.5.1.15
   ABEE + 2-Amino-4-hydroxy-6-hydroxymethyl-7-8-dihydropteridinediphosphate -> PPi + Dihydropteroate  (cytosol)
   Genes: pdc:CDIF630_01614

5. Molybdenum Cofactor Biosynthesis Protein 1, EC 4.1.99.18
   H2O + GTP -> 8-amino-2,12,12-trihydroxy-4,4a,5a,6,9,10,11,11a,12,12a-decahydro-[1,3,2]dioxaphosphinino[4',5':5,6]pyrano[3,2-g]pteridine 2-oxide + PPi + H+  (cytosol)
   Genes: mbu:Mbur_0301 or csep:CP523_15675 or cdf:CD630_17130

6. Gtp 8,9-Hydrolase, EC 3.5.4.16
   H2O + GTP -> Formamidopyrimidine nucleoside triphosphate + H+  (cytosol)
   Genes: cdf:CD630_14490 or fva:FV113G1_34140

7. Formamidopyrimidine Nucleoside Triphosphate Amidohydrolase, EC 3.5.4.16
   H2O + Formamidopyrimidine nucleoside triphosphate <-> 2,5-Diaminopyrimidine nucleoside triphosphate + Formate + H+  (cytosol)
   Genes: cdf:CD630_14490 or fva:FV113G1_34140

8. 2,5-Diaminopyrimidine Nucleoside Triphosphate Mutase, EC 3.5.4.16
   2,5-Diaminopyrimidine nucleoside triphosphate <-> 2,5-Diamino-6-(5'-triphosphoryl-3',4'-trihydroxy-2'-oxopentyl)- amino-4-oxopyrimidine  (cytosol)
   Genes: cdf:CD630_14490 or fva:FV113G1_34140

9. 2-Amino-4-Hydroxy-6-(Erythro-1,2,3-Trihydroxypropyl) Dihydropteridine Triphosphate Hydrolase, EC 3.5.4.16
   2,5-Diamino-6-(5'-triphosphoryl-3',4'-trihydroxy-2'-oxopentyl)- amino-4-oxopyrimidine -> 7,8-Dihydroneopterin 3'-triphosphate + H2O  (cytosol)
   Genes: cdf:CD630_14490 or fva:FV113G1_34140

10. 2-Amino-4-Hydroxy-6-(Erythro-1,2,3-Trihydroxypropyl) Dihydropteridine Triphosphate Phosphohydrolase (Alkaline Optimum), EC 3.1.3.1
   3 H2O + 7,8-Dihydroneopterin 3'-triphosphate -> 3 Phosphate + 2 H+ + Dihydroneopterin  (cytosol)
   Genes: llm:llmg_1854

11. Dihydroneopterin Aldolase, EC 4.1.2.25
   Dihydroneopterin <-> Glycolaldehyde + 6-hydroxymethyl dihydropterin  (cytosol)
   Genes: cdc:CD196_1323

12. 2-amino-4-hydroxy-6-hydroxymethyldihydropteridine diphosphokinase, EC 2.7.6.3
   ATP + 6-hydroxymethyl dihydropterin <-> 2-Amino-4-hydroxy-6-hydroxymethyl-7-8-dihydropteridinediphosphate + AMP + 2 H+  (cytosol)
   Genes: cdc:CD196_1324 or cdf:CD630_14520

Subsystem: Folate biosynthesis